Desulfovibrio desulfuricans G20 (ModelSEED/ProjectNotebooks): Valine, leucine and isoleucine biosynthesis
Organism: Desulfovibrio desulfuricans
9 reactions and 6 genes.
The model file names no subsystems; reactions are grouped by the subsystem or pathway that their identifiers have in BiGG, VMH, KEGG or MetaCyc, so a group may be only a fragment of its pathway.

- H2O + 3-Methyl-2-oxobutanoate + Acetyl-CoA -> CoA + 2-Isopropylmalate + H+ in the cytosol. 3-Carboxy-3-hydroxy-4-methylpentanoate 3-methyl-2-oxobutanoate-lyase (EC 2.3.3.13, 4.1.3.12), encoded by peg_2941.
- 2-Isopropylmalate <-> H2O + 2-Isopropylmaleate in the cytosol. 2-Isopropylmalate hydro-lyase (EC 4.2.1.33), encoded by peg_2943 and peg_2942.
- 3-Isopropylmalate <-> H2O + 2-Isopropylmaleate in the cytosol. 3-Isopropylmalate hydro-lyase (EC 4.2.1.33), encoded by peg_2943 and peg_2942.
- 2,3-Dihydroxy-3-methylvalerate + NADP <-> NADPH + (R)-3-Hydroxy-3-methyl-2-oxopentanoate + H+ in the cytosol. (R)-2,3-Dihydroxy-3-methylpentanoate:NADP+ oxidoreductase (EC 1.1.1.86), encoded by peg_2116.
- 2-Aceto-2-hydroxybutanoate <-> (R)-3-Hydroxy-3-methyl-2-oxopentanoate in the cytosol. (S)-2-Aceto-2-hydroxybutanoate:NADP+ oxidoreductase (isomerizing) (EC 1.1.1.86, 5.4.99.3), encoded by peg_2116.
- 2,3-Dihydroxy-3-methylvalerate -> H2O + 3MOP in the cytosol. (R)-2,3-Dihydroxy-3-methylpentanoate hydro-lyase (EC 4.2.1.9), encoded by peg_772.
- 3-Isopropylmalate + NAD <-> NADH + 2-isopropyl-3-oxosuccinate + H+ in the cytosol. 3-Isopropylmalate:NAD+ oxidoreductase (EC 1.1.1.85), encoded by peg_2944.
- 2-isopropyl-3-oxosuccinate + H+ -> 4MOP + CO2 in the cytosol. 2-Oxo-4-methyl-3-carboxypentanoate decarboxylation, spontaneous (no gene).
- 2,3-Dihydroxy-isovalerate + NADP <-> NADPH + H+ + 2-Oxo-3-hydroxyisovalerate in the cytosol. (R)-2,3-Dihydroxy-3-methylbutanoate:NADP+ oxidoreductase (EC 1.1.1.86), encoded by peg_2116.

Genes: peg_2941, peg_2116, peg_772, peg_2943, peg_2942, peg_2944